Exopolysaccharide biosynthesis - Burkholderia gladioli BSR3
KEGG pathway bgd00543
Organism: Burkholderia gladioli BSR3 (Prokaryotes > Bacteria > Betaproteobacteria > Burkholderia)
Derived from the reference map by orthology, which does not show that the pathway is active here.
Only part of this genome's gene assignments is listed here.
Class: Metabolism > Glycan biosynthesis and metabolism

Extracellular polysaccharides or exopolysaccharides (EPS) are diverse macromolecules synthesized by microorganisms and secreted into the surrounding environment. Major parts of biofilms for bacterial communities are formed by exopolysaccharides, such as colonic acid, alginate, Psl polysaccharide, poly-N-acetyl-glucosamine and vibrio polysaccharide. Other examples of EPSs include amylovoran and stewartan in plant-pathogenic bacteria, as well as industrially used xanthan.

Genes:
bgla_1g26570: Serine O-acetyltransferase [K00640; EC 2.3.1.30]
bgla_2g01170: Serine O-acetyltransferase [K00640; EC 2.3.1.30]
